Transport, Outer Membrane in Pantoea dispersa
Subsystem of Pantoea.dispersa_25_model (LanCong07/maize), a genome-scale metabolic model of Pantoea dispersa. It holds 8 reactions and 1 gene.
The model file names no subsystems; reactions are grouped by the subsystem or pathway that their identifiers have in BiGG, VMH, KEGG or MetaCyc, so a group may be only a fragment of its pathway.

- Chloramphenicol [periplasm] + H+ [periplasm] => Chloramphenicol [extracellular space] + H+ [cytosol]. Chloramphenicol transport via TolC system, encoded by bin1_fa_13.
- Doxorubicin [periplasm] + H+ [periplasm] => Doxorubicin [extracellular space] + H+ [cytosol]. Doxorubicin transport via TolC system, encoded by bin1_fa_13.
- Fusidic acid [periplasm] + H+ [periplasm] => Fusidic acid [extracellular space] + H+ [cytosol]. Fusidic acid transport via TolC system, encoded by bin1_fa_13.
- H+ [periplasm] + Tetracycline [periplasm] => H+ [cytosol] + Tetracycline [extracellular space]. Tetracycline transport via TolC system, encoded by bin1_fa_13.
- Novobiocin [extracellular space] <=> Novobiocin [periplasm]. Novobiocin transport via diffusion (extracellular to periplasm), spontaneous (no gene).
- H+ [periplasm] + Novobiocin [periplasm] => H+ [cytosol] + Novobiocin [extracellular space]. Novobiocin transport via TolC system, encoded by bin1_fa_13.
Boundary reactions, periplasm, leaves the system: Cellulose (n=4 repeating units).
Boundary reactions, extracellular space, both ways: L-Homocysteine.